AGORA2 Escherichia coli DEC2A: Transport, periplasmatic (part 1 of 6)
Organism: Escherichia coli DEC2A
1138 reactions.

1. 1,5-Diaminopentane diffusion extracellular to periplasm (15DAPtex)
   1,5-Diaminopentane [extracellular space] ⇌ 1,5-Diaminopentane [periplasm]

2. Lysine/Cadaverine antiporter, periplasmatic (CADVtpp)
   1,5-Diaminopentane [cytosol] + H+ [periplasm] + L-lysine [periplasm] ⇌ 1,5-Diaminopentane [periplasm] + H+ [cytosol] + L-lysine [cytosol]

3. L-lysine reversible transport via proton symport, periplasmatic (LYSt2rpp)
   H+ [periplasm] + L-lysine [periplasm] ⇌ H+ [cytosol] + L-lysine [cytosol]

4. 1,5-Diaminopentane (cadaverine) export, periplasmatic (15DAPtpp)
   1,5-Diaminopentane [cytosol] → 1,5-Diaminopentane [periplasm]

5. 1-hydroxy S-ibuprofen-glucuronide diffusion extracellular to periplasm (1HIBUPGLU_Stex)
   1-hydroxy S-ibuprofen-glucuronide [extracellular space] ⇌ 1-hydroxy S-ibuprofen-glucuronide [periplasm]

6. Glucuronate transport in via proton symport (in),1-hydroxy S-ibuprofen-glucuronide, periplasmatic (1HIBUPGLU_St2pp)
   1-hydroxy S-ibuprofen-glucuronide [periplasm] + H+ [periplasm] → 1-hydroxy S-ibuprofen-glucuronide [cytosol] + H+ [cytosol]

7. beta-glucuronidase reaction product export,1-hydroxy S-ibuprofen, periplasmatic (1HIBUP_Stepp)
   1-hydroxy S-ibuprofen [cytosol] → 1-hydroxy S-ibuprofen [periplasm]

8. 1-hydroxy S-ibuprofen diffusion extracellular to periplasm (1HIBUP_Stex)
   1-hydroxy S-ibuprofen [extracellular space] ⇌ 1-hydroxy S-ibuprofen [periplasm]

9. 1-OH-midazolam-glucuronide diffusion extracellular to periplasm (1HMDGLUCtex)
   1-OH-midazolam-glucuronide [extracellular space] ⇌ 1-OH-midazolam-glucuronide [periplasm]

10. Glucuronate transport in via proton symport 1-OH-midazolam-glucuronide, periplasmatic (1HMDGLUCt2pp)
   1-OH-midazolam-glucuronide [periplasm] + H+ [periplasm] → 1-OH-midazolam-glucuronide [cytosol] + H+ [cytosol]

11. beta-glucuronidase reaction product export 1-OH-midazolam, periplasmatic (1OHMDZtepp)
   1-OH-midazolam [cytosol] → 1-OH-midazolam [periplasm]

12. 1-OH-midazolam diffusion extracellular to periplasm (1OHMDZtex)
   1-OH-midazolam [extracellular space] ⇌ 1-OH-midazolam [periplasm]

13. 2-Dehydro-3-deoxy-D-gluconate diffusion extracellular to periplasm (2DDGLCNtex)
   2-Dehydro-3-deoxy-D-gluconate [extracellular space] ⇌ 2-Dehydro-3-deoxy-D-gluconate [periplasm]

14. 2-dehydro-3-deoxy-D-gluconate transport via proton symport, reversible, periplasmatic (DDGLCNt2rpp)
   2-Dehydro-3-deoxy-D-gluconate [periplasm] + H+ [periplasm] ⇌ 2-Dehydro-3-deoxy-D-gluconate [cytosol] + H+ [cytosol]

15. 2-Demethylmenaquinone 8 diffusion extracellular to periplasm (2DMMQ8tex)
   2-Demethylmenaquinone 8 [extracellular space] ⇌ 2-Demethylmenaquinone 8 [periplasm]

16. 2-Demethylmenaquinone 8 uptake via ABC transporter, periplasmatic (2DMMQ8abcpp)
   2-Demethylmenaquinone 8 [periplasm] + ATP [cytosol] + H2O [cytosol] → 2-Demethylmenaquinone 8 [cytosol] + ADP [cytosol] + H+ [cytosol] + phosphate [cytosol]

17. 2-hydroxy-atorvastatin-acyl-glucuronide diffusion extracellular to periplasm (2HATVACIDGLUCtex)
   2-hydroxy-atorvastatin-acyl-glucuronide [extracellular space] ⇌ 2-hydroxy-atorvastatin-acyl-glucuronide [periplasm]

18. Glucuronate transport in via proton symport 2-hydroxy-atorvastatin-acyl-glucuronide, periplasmatic (2HATVACIDGLUCt2pp)
   2-hydroxy-atorvastatin-acyl-glucuronide [periplasm] + H+ [periplasm] → 2-hydroxy-atorvastatin-acyl-glucuronide [cytosol] + H+ [cytosol]

19. beta-glucuronidase reaction product export 2-hydroxy-atorvastatin-acid / ortho-hydroxy-atorvastatin acid, periplasmatic (2HATVACIDtepp)
   2-hydroxy-atorvastatin-acid / ortho-hydroxy-atorvastatin acid [cytosol] → 2-hydroxy-atorvastatin-acid / ortho-hydroxy-atorvastatin acid [periplasm]

20. 2-hydroxy-atorvastatin-acid / ortho-hydroxy-atorvastatin acid diffusion extracellular to periplasm (2HATVACIDtex)
   2-hydroxy-atorvastatin-acid / ortho-hydroxy-atorvastatin acid [extracellular space] ⇌ 2-hydroxy-atorvastatin-acid / ortho-hydroxy-atorvastatin acid [periplasm]

21. 2-hydroxy-atorvastatin-lactone-glucuronide diffusion extracellular to periplasm (2HATVLACGLUCtex)
   2-hydroxy-atorvastatin-lactone-glucuronide [extracellular space] ⇌ 2-hydroxy-atorvastatin-lactone-glucuronide [periplasm]

22. Glucuronate transport in via proton symport 2-hydroxy-atorvastatin-lactone-glucuronide, periplasmatic (2HATVLACGLUCt2pp)
   2-hydroxy-atorvastatin-lactone-glucuronide [periplasm] + H+ [periplasm] → 2-hydroxy-atorvastatin-lactone-glucuronide [cytosol] + H+ [cytosol]

23. beta-glucuronidase reaction product export 2-hydroxy-atorvastatin-lactone / ortho-hydroxy-atorvastatin lactone, periplasmatic (2HATVLACtepp)
   2-hydroxy-atorvastatin-lactone / ortho-hydroxy-atorvastatin lactone [cytosol] → 2-hydroxy-atorvastatin-lactone / ortho-hydroxy-atorvastatin lactone [periplasm]

24. 2-hydroxy-atorvastatin-lactone / ortho-hydroxy-atorvastatin lactone diffusion extracellular to periplasm (2HATVLACtex)
   2-hydroxy-atorvastatin-lactone / ortho-hydroxy-atorvastatin lactone [extracellular space] ⇌ 2-hydroxy-atorvastatin-lactone / ortho-hydroxy-atorvastatin lactone [periplasm]

25. 2-hydroxy S-ibuprofen-glucuronide diffusion extracellular to periplasm (2HIBUPGLU_Stex)
   2-hydroxy S-ibuprofen-glucuronide [extracellular space] ⇌ 2-hydroxy S-ibuprofen-glucuronide [periplasm]

26. Glucuronate transport in via proton symport (in),2-hydroxy S-ibuprofen-glucuronide, periplasmatic (2HIBUPGLU_St2pp)
   2-hydroxy S-ibuprofen-glucuronide [periplasm] + H+ [periplasm] → 2-hydroxy S-ibuprofen-glucuronide [cytosol] + H+ [cytosol]

27. beta-glucuronidase reaction product export,2-hydroxy-S-ibuprofen, periplasmatic (2HIBUP_Stepp)
   2-hydroxy-S-ibuprofen [cytosol] → 2-hydroxy-S-ibuprofen [periplasm]

28. 2-hydroxy-S-ibuprofen diffusion extracellular to periplasm (2HIBUP_Stex)
   2-hydroxy-S-ibuprofen [extracellular space] ⇌ 2-hydroxy-S-ibuprofen [periplasm]

29. 2-Hydroxyphenylacetate diffusion extracellular to periplasm (2HYOXPLACtex)
   2-Hydroxyphenylacetate [extracellular space] ⇌ 2-Hydroxyphenylacetate [periplasm]

30. 2-Hydroxyphenylacetate transport in via proton symport reversible, periplasmatic (2HYOXPLACt2rpp)
   2-Hydroxyphenylacetate [periplasm] + H+ [periplasm] ⇌ 2-Hydroxyphenylacetate [cytosol] + H+ [cytosol]

31. 2-Oxobutanoate diffusion extracellular to periplasm (2OBUTtex)
   2-Oxobutanoate [extracellular space] ⇌ 2-Oxobutanoate [periplasm]

32. 2-Oxobutanoate transport via proton symport, reversible, periplasmatic (2OBUTt2rpp)
   2-Oxobutanoate [periplasm] + H+ [periplasm] ⇌ 2-Oxobutanoate [cytosol] + H+ [cytosol]

33. 2-Hydroxy Carbamazepine Glucuronide diffusion extracellular to periplasm (2OH_CBZ_GLCtex)
   2-Hydroxy Carbamazepine Glucuronide [extracellular space] ⇌ 2-Hydroxy Carbamazepine Glucuronide [periplasm]

34. Glucuronate transport in via proton symport 2-Hydroxy Carbamazepine Glucuronide, periplasmatic (2OH_CBZ_GLCt2pp)
   2-Hydroxy Carbamazepine Glucuronide [periplasm] + H+ [periplasm] → 2-Hydroxy Carbamazepine Glucuronide [cytosol] + H+ [cytosol]

35. beta-glucuronidase reaction product export 2-Hydroxycarbamazepine, periplasmatic (2OH_CBZtepp)
   2-Hydroxycarbamazepine [cytosol] → 2-Hydroxycarbamazepine [periplasm]

36. 2-Hydroxycarbamazepine diffusion extracellular to periplasm (2OH_CBZtex)
   2-Hydroxycarbamazepine [extracellular space] ⇌ 2-Hydroxycarbamazepine [periplasm]

37. 2-Hydroxymetronidazole Glucuronide diffusion extracellular to periplasm (2OH_MTZ_GLCtex)
   2-Hydroxymetronidazole Glucuronide [extracellular space] ⇌ 2-Hydroxymetronidazole Glucuronide [periplasm]

38. Glucuronate transport in via proton symport 2-Hydroxymetronidazole Glucuronide, periplasmatic (2OH_MTZ_GLCt2pp)
   2-Hydroxymetronidazole Glucuronide [periplasm] + H+ [periplasm] → 2-Hydroxymetronidazole Glucuronide [cytosol] + H+ [cytosol]

39. beta-glucuronidase reaction product export 2-Hydroxymetronidazole, periplasmatic (2OH_MTZtepp)
   2-Hydroxymetronidazole [cytosol] → 2-Hydroxymetronidazole [periplasm]

40. 2-Hydroxymetronidazole diffusion extracellular to periplasm (2OH_MTZtex)
   2-Hydroxymetronidazole [extracellular space] ⇌ 2-Hydroxymetronidazole [periplasm]

41. L-dopa diffusion extracellular to periplasm (34DHPHEtex)
   L-dopa [extracellular space] ⇌ L-dopa [periplasm]

42. L-Dopa/Dopamine antiport, periplasmatic (DOPA34DHPHEtpp)
   L-dopa [periplasm] + Dopamine [cytosol] ⇌ L-dopa [cytosol] + Dopamine [periplasm]

43. Dopamine diffusion extracellular to periplasm (DOPAtex)
   Dopamine [extracellular space] ⇌ Dopamine [periplasm]

44. 3-hydroxy S-ibuprofen-glucuronide diffusion extracellular to periplasm (3HIBUPGLU_Stex)
   3-hydroxy S-ibuprofen-glucuronide [extracellular space] ⇌ 3-hydroxy S-ibuprofen-glucuronide [periplasm]

45. Glucuronate transport in via proton symport (in),3-hydroxy S-ibuprofen-glucuronide, periplasmatic (3HIBUPGLU_St2pp)
   3-hydroxy S-ibuprofen-glucuronide [periplasm] + H+ [periplasm] → 3-hydroxy S-ibuprofen-glucuronide [cytosol] + H+ [cytosol]

46. beta-glucuronidase reaction product export,3-hydroxy S-ibuprofen, periplasmatic (3HIBUP_Stepp)
   3-hydroxy S-ibuprofen [cytosol] → 3-hydroxy S-ibuprofen [periplasm]

47. 3-hydroxy S-ibuprofen diffusion extracellular to periplasm (3HIBUP_Stex)
   3-hydroxy S-ibuprofen [extracellular space] ⇌ 3-hydroxy S-ibuprofen [periplasm]

48. beta-glucuronidase reaction product export 3-methoxy-acetaminophen, periplasmatic (3MEACMPtepp)
   3-methoxy-acetaminophen [cytosol] → 3-methoxy-acetaminophen [periplasm]

49. 3-methoxy-acetaminophen diffusion extracellular to periplasm (3MEACMPtex)
   3-methoxy-acetaminophen [extracellular space] ⇌ 3-methoxy-acetaminophen [periplasm]

50. 3-Hydroxy Carbamazepine Glucuronide diffusion extracellular to periplasm (3OH_CBZ_GLCtex)
   3-Hydroxy Carbamazepine Glucuronide [extracellular space] ⇌ 3-Hydroxy Carbamazepine Glucuronide [periplasm]

51. Glucuronate transport in via proton symport 3-Hydroxy Carbamazepine Glucuronide, periplasmatic (3OH_CBZ_GLCt2pp)
   3-Hydroxy Carbamazepine Glucuronide [periplasm] + H+ [periplasm] → 3-Hydroxy Carbamazepine Glucuronide [cytosol] + H+ [cytosol]

52. beta-glucuronidase reaction product export 3-Hydroxycarbamazepine, periplasmatic (3OH_CBZtepp)
   3-Hydroxycarbamazepine [cytosol] → 3-Hydroxycarbamazepine [periplasm]

53. 3-Hydroxycarbamazepine diffusion extracellular to periplasm (3OH_CBZtex)
   3-Hydroxycarbamazepine [extracellular space] ⇌ 3-Hydroxycarbamazepine [periplasm]

54. 3-Hydroxydesloratadine Glucuronide diffusion extracellular to periplasm (3OH_DLOR_GLCtex)
   3-Hydroxydesloratadine Glucuronide [extracellular space] ⇌ 3-Hydroxydesloratadine Glucuronide [periplasm]

55. Glucuronate transport in via proton symport 3-Hydroxydesloratadine Glucuronide, periplasmatic (3OH_DLOR_GLCt2pp)
   3-Hydroxydesloratadine Glucuronide [periplasm] + H+ [periplasm] → 3-Hydroxydesloratadine Glucuronide [cytosol] + H+ [cytosol]

56. beta-glucuronidase reaction product export 3-Hydroxydesloratadine, periplasmatic (3OH_DLORtepp)
   3-Hydroxydesloratadine [cytosol] → 3-Hydroxydesloratadine [periplasm]

57. 3-Hydroxydesloratadine diffusion extracellular to periplasm (3OH_DLORtex)
   3-Hydroxydesloratadine [extracellular space] ⇌ 3-Hydroxydesloratadine [periplasm]

58. 3-Hydroxy N-Desethylamiodarone Glucuronide (3-Hydroxy_MDEA_Glc) (M15) diffusion extracellular to periplasm (3OH_MDEA_GLCtex)
   3-Hydroxy N-Desethylamiodarone Glucuronide (3-Hydroxy_MDEA_Glc) (M15) [extracellular space] ⇌ 3-Hydroxy N-Desethylamiodarone Glucuronide (3-Hydroxy_MDEA_Glc) (M15) [periplasm]

59. Glucuronate transport in via proton symport 3-Hydroxy N-Desethylamiodarone Glucuronide (3-Hydroxy_MDEA_Glc) (M15), periplasmatic (3OH_MDEA_GLCt2pp)
   3-Hydroxy N-Desethylamiodarone Glucuronide (3-Hydroxy_MDEA_Glc) (M15) [periplasm] + H+ [periplasm] → 3-Hydroxy N-Desethylamiodarone Glucuronide (3-Hydroxy_MDEA_Glc) (M15) [cytosol] + H+ [cytosol]

60. beta-glucuronidase reaction product export 3-Hydroxy N-Desethylamiodarone (3-Hydroxy_MDEA) (M8), periplasmatic (3OH_MDEAtepp)
   3-Hydroxy N-Desethylamiodarone (3-Hydroxy_MDEA) (M8) [cytosol] → 3-Hydroxy N-Desethylamiodarone (3-Hydroxy_MDEA) (M8) [periplasm]

61. 3-Hydroxy N-Desethylamiodarone (3-Hydroxy_MDEA) (M8) diffusion extracellular to periplasm (3OH_MDEAtex)
   3-Hydroxy N-Desethylamiodarone (3-Hydroxy_MDEA) (M8) [extracellular space] ⇌ 3-Hydroxy N-Desethylamiodarone (3-Hydroxy_MDEA) (M8) [periplasm]

62. 3-Hydroxymorphinan O-Glucuronide diffusion extracellular to periplasm (3OH_MXN_GLCtex)
   3-Hydroxymorphinan O-Glucuronide [extracellular space] ⇌ 3-Hydroxymorphinan O-Glucuronide [periplasm]

63. Glucuronate transport in via proton symport 3-Hydroxymorphinan O-Glucuronide, periplasmatic (3OH_MXN_GLCt2pp)
   3-Hydroxymorphinan O-Glucuronide [periplasm] + H+ [periplasm] → 3-Hydroxymorphinan O-Glucuronide [cytosol] + H+ [cytosol]

64. beta-glucuronidase reaction product export 3-Hydroxymorphinan, periplasmatic (3OH_MXNtepp)
   3-Hydroxymorphinan [cytosol] → 3-Hydroxymorphinan [periplasm]

65. 3-Hydroxymorphinan diffusion extracellular to periplasm (3OH_MXNtex)
   3-Hydroxymorphinan [extracellular space] ⇌ 3-Hydroxymorphinan [periplasm]

66. 4-Aminobutanoate diffusion extracellular to periplasm (4ABUTtex)
   4-Aminobutanoate [extracellular space] ⇌ 4-Aminobutanoate [periplasm]

67. 4-aminobutyrate reversible transport in via proton symport, irreversible, periplasmatic (ABUTt2pp)
   4-Aminobutanoate [periplasm] + H+ [periplasm] → 4-Aminobutanoate [cytosol] + H+ [cytosol]

68. 4-aminobutyrate/glutamate antiport, periplasmatic (GLUABUTt7pp)
   4-Aminobutanoate [cytosol] + L-glutamate [periplasm] ⇌ 4-Aminobutanoate [periplasm] + L-glutamate [cytosol]

69. 4-Aminobenzoate diffusion extracellular to periplasm (4ABZtex)
   4-Aminobenzoate [extracellular space] ⇌ 4-Aminobenzoate [periplasm]

70. 4-aminobenzoic acid transport via proton symport, periplasmatic (4ABZt2pp)
   4-Aminobenzoate [periplasm] + H+ [periplasm] → 4-Aminobenzoate [cytosol] + H+ [cytosol]

71. 4-Dehydroxytempol 1-O-Glucuronide diffusion extracellular to periplasm (4DH_TPNO_1GLCtex)
   4-Dehydroxytempol 1-O-Glucuronide [extracellular space] ⇌ 4-Dehydroxytempol 1-O-Glucuronide [periplasm]

72. Glucuronate transport in via proton symport 4-Dehydroxytempol 1-O-Glucuronide, periplasmatic (4DH_TPNO_1GLCt2pp)
   4-Dehydroxytempol 1-O-Glucuronide [periplasm] + H+ [periplasm] → 4-Dehydroxytempol 1-O-Glucuronide [cytosol] + H+ [cytosol]

73. beta-glucuronidase reaction product export 4-Dehydroxytempol, periplasmatic (4DH_TPNOtepp)
   4-Dehydroxytempol [cytosol] → 4-Dehydroxytempol [periplasm]

74. 4-Dehydroxytempol diffusion extracellular to periplasm (4DH_TPNOtex)
   4-Dehydroxytempol [extracellular space] ⇌ 4-Dehydroxytempol [periplasm]

75. 4-OH-midazolam-glucuronide diffusion extracellular to periplasm (4HMDGLUCtex)
   4-OH-midazolam-glucuronide [extracellular space] ⇌ 4-OH-midazolam-glucuronide [periplasm]

76. Glucuronate transport in via proton symport 4-OH-midazolam-glucuronide, periplasmatic (4HMDGLUCt2pp)
   4-OH-midazolam-glucuronide [periplasm] + H+ [periplasm] → 4-OH-midazolam-glucuronide [cytosol] + H+ [cytosol]

77. beta-glucuronidase reaction product export 4-OH-midazolam, periplasmatic (4OHMDZtepp)
   4-OH-midazolam [cytosol] → 4-OH-midazolam [periplasm]

78. 4-OH-midazolam diffusion extracellular to periplasm (4OHMDZtex)
   4-OH-midazolam [extracellular space] ⇌ 4-OH-midazolam [periplasm]

79. 4-Hydroxydiclofenac Glucuronide diffusion extracellular to periplasm (4OH_DCF_GLCtex)
   4-Hydroxydiclofenac Glucuronide [extracellular space] ⇌ 4-Hydroxydiclofenac Glucuronide [periplasm]

80. Glucuronate transport in via proton symport 4-Hydroxydiclofenac Glucuronide, periplasmatic (4OH_DCF_GLCt2pp)
   4-Hydroxydiclofenac Glucuronide [periplasm] + H+ [periplasm] → 4-Hydroxydiclofenac Glucuronide [cytosol] + H+ [cytosol]

81. beta-glucuronidase reaction product export 4-Hydroxydiclofenac, periplasmatic (4OH_DCFtepp)
   4-Hydroxydiclofenac [cytosol] → 4-Hydroxydiclofenac [periplasm]

82. 4-Hydroxydiclofenac diffusion extracellular to periplasm (4OH_DCFtex)
   4-Hydroxydiclofenac [extracellular space] ⇌ 4-Hydroxydiclofenac [periplasm]

83. 4-Hydroxybenzyl Ketoprofen Glucuronide diffusion extracellular to periplasm (4OH_KP_GLCtex)
   4-Hydroxybenzyl Ketoprofen Glucuronide [extracellular space] ⇌ 4-Hydroxybenzyl Ketoprofen Glucuronide [periplasm]

84. Glucuronate transport in via proton symport 4-Hydroxybenzyl Ketoprofen Glucuronide, periplasmatic (4OH_KP_GLCt2pp)
   4-Hydroxybenzyl Ketoprofen Glucuronide [periplasm] + H+ [periplasm] → 4-Hydroxybenzyl Ketoprofen Glucuronide [cytosol] + H+ [cytosol]

85. beta-glucuronidase reaction product export 4-Hydroxybenzyl Ketoprofen, periplasmatic (4OH_KPtepp)
   4-Hydroxybenzyl Ketoprofen [cytosol] → 4-Hydroxybenzyl Ketoprofen [periplasm]

86. 4-Hydroxybenzyl Ketoprofen diffusion extracellular to periplasm (4OH_KPtex)
   4-Hydroxybenzyl Ketoprofen [extracellular space] ⇌ 4-Hydroxybenzyl Ketoprofen [periplasm]

87. 4-Hydroxy Levamisole Glucuronide diffusion extracellular to periplasm (4OH_LEVOLE_GLCtex)
   4-Hydroxy Levamisole Glucuronide [extracellular space] ⇌ 4-Hydroxy Levamisole Glucuronide [periplasm]

88. Glucuronate transport in via proton symport 4-Hydroxy Levamisole Glucuronide, periplasmatic (4OH_LEVOLE_GLCt2pp)
   4-Hydroxy Levamisole Glucuronide [periplasm] + H+ [periplasm] → 4-Hydroxy Levamisole Glucuronide [cytosol] + H+ [cytosol]

89. beta-glucuronidase reaction product export 4-Hydroxy Levamisole (M1), periplasmatic (4OH_LEVOLEtepp)
   4-Hydroxy Levamisole (M1) [cytosol] → 4-Hydroxy Levamisole (M1) [periplasm]

90. 4-Hydroxy Levamisole (M1) diffusion extracellular to periplasm (4OH_LEVOLEtex)
   4-Hydroxy Levamisole (M1) [extracellular space] ⇌ 4-Hydroxy Levamisole (M1) [periplasm]

91. 4-Hydroxymethamphetamine Glucuronide diffusion extracellular to periplasm (4OH_METH_GLCtex)
   4-Hydroxymethamphetamine Glucuronide [extracellular space] ⇌ 4-Hydroxymethamphetamine Glucuronide [periplasm]

92. Glucuronate transport in via proton symport 4-Hydroxymethamphetamine Glucuronide, periplasmatic (4OH_METH_GLCt2pp)
   4-Hydroxymethamphetamine Glucuronide [periplasm] + H+ [periplasm] → 4-Hydroxymethamphetamine Glucuronide [cytosol] + H+ [cytosol]

93. beta-glucuronidase reaction product export 4-Hydroxymethamphetamine, periplasmatic (4OH_METHtepp)
   4-Hydroxymethamphetamine [cytosol] → 4-Hydroxymethamphetamine [periplasm]

94. 4-Hydroxymethamphetamine diffusion extracellular to periplasm (4OH_METHtex)
   4-Hydroxymethamphetamine [extracellular space] ⇌ 4-Hydroxymethamphetamine [periplasm]

95. 4-Hydroxypropranolol Glucuronide diffusion extracellular to periplasm (4OH_PROPL_GLCtex)
   4-Hydroxypropranolol Glucuronide [extracellular space] ⇌ 4-Hydroxypropranolol Glucuronide [periplasm]

96. Glucuronate transport in via proton symport 4-Hydroxypropranolol Glucuronide, periplasmatic (4OH_PROPL_GLCt2pp)
   4-Hydroxypropranolol Glucuronide [periplasm] + H+ [periplasm] → 4-Hydroxypropranolol Glucuronide [cytosol] + H+ [cytosol]

97. beta-glucuronidase reaction product export 4-Hydroxypropanolol, periplasmatic (4OH_PROPLtepp)
   4-Hydroxypropanolol [cytosol] → 4-Hydroxypropanolol [periplasm]

98. 4-Hydroxypropanolol diffusion extracellular to periplasm (4OH_PROPLtex)
   4-Hydroxypropanolol [extracellular space] ⇌ 4-Hydroxypropanolol [periplasm]

99. 4-Hydroxy Triazolam Glucuronide diffusion extracellular to periplasm (4OH_TRZ_GLCtex)
   4-Hydroxy Triazolam Glucuronide [extracellular space] ⇌ 4-Hydroxy Triazolam Glucuronide [periplasm]

100. Glucuronate transport in via proton symport 4-Hydroxy Triazolam Glucuronide, periplasmatic (4OH_TRZ_GLCt2pp)
   4-Hydroxy Triazolam Glucuronide [periplasm] + H+ [periplasm] → 4-Hydroxy Triazolam Glucuronide [cytosol] + H+ [cytosol]

101. beta-glucuronidase reaction product export 4-Hydroxytriazolam, periplasmatic (4OH_TRZtepp)
   4-Hydroxytriazolam [cytosol] → 4-Hydroxytriazolam [periplasm]

102. 4-Hydroxytriazolam diffusion extracellular to periplasm (4OH_TRZtex)
   4-Hydroxytriazolam [extracellular space] ⇌ 4-Hydroxytriazolam [periplasm]

103. 4-Hydroxyvoriconazole Glucuronide diffusion extracellular to periplasm (4OH_VCZ_GLCtex)
   4-Hydroxyvoriconazole Glucuronide [extracellular space] ⇌ 4-Hydroxyvoriconazole Glucuronide [periplasm]

104. Glucuronate transport in via proton symport 4-Hydroxyvoriconazole Glucuronide, periplasmatic (4OH_VCZ_GLCt2pp)
   4-Hydroxyvoriconazole Glucuronide [periplasm] + H+ [periplasm] → 4-Hydroxyvoriconazole Glucuronide [cytosol] + H+ [cytosol]

105. beta-glucuronidase reaction product export 4-Hydroxyvoriconazole, periplasmatic (4OH_VCZtepp)
   4-Hydroxyvoriconazole [cytosol] → 4-Hydroxyvoriconazole [periplasm]

106. 4-Hydroxyvoriconazole diffusion extracellular to periplasm (4OH_VCZtex)
   4-Hydroxyvoriconazole [extracellular space] ⇌ 4-Hydroxyvoriconazole [periplasm]

107. 5-aminosalicylic acid (Mesalamine) diffusion extracellular to periplasm (5ASAtex)
   5-Aminosalicylic Acid (Mesalamine) [extracellular space] ⇌ 5-Aminosalicylic Acid (Mesalamine) [periplasm]

108. 5-aminosalicylic acid permease, periplasmatic (5ASAppp)
   5-Aminosalicylic Acid (Mesalamine) [periplasm] ⇌ 5-Aminosalicylic Acid (Mesalamine) [cytosol]

109. 5-Fluorouracil diffusion extracellular to periplasm (5FURAtex)
   5-Fluorouracil [extracellular space] ⇌ 5-Fluorouracil [periplasm]

110. 5-Fluorouracil transport via Faciliated Diffusion, periplasmatic (5FURAtpp)
   5-Fluorouracil [periplasm] ⇌ 5-Fluorouracil [cytosol]

111. 5-Methyltetrahydrofolate diffusion extracellular to periplasm (5MTHFtex)
   5-Methyltetrahydrofolate [extracellular space] ⇌ 5-Methyltetrahydrofolate [periplasm]

112. 5-hydroxy-fluvastatin-glucuronide diffusion extracellular to periplasm (5OHFVSGLUtex)
   5-hydroxy-fluvastatin-glucuronide [extracellular space] ⇌ 5-hydroxy-fluvastatin-glucuronide [periplasm]

113. Glucuronate transport in via proton symport 5-hydroxy-fluvastatin-glucuronide, periplasmatic (5OHFVSGLUt2pp)
   5-hydroxy-fluvastatin-glucuronide [periplasm] + H+ [periplasm] → 5-hydroxy-fluvastatin-glucuronide [cytosol] + H+ [cytosol]

114. beta-glucuronidase reaction product export 5-hydroxy-fluvastatin, periplasmatic (5OHFVStepp)
   5-hydroxy-fluvastatin [cytosol] → 5-hydroxy-fluvastatin [periplasm]

115. 5-hydroxy-fluvastatin diffusion extracellular to periplasm (5OHFVStex)
   5-hydroxy-fluvastatin [extracellular space] ⇌ 5-hydroxy-fluvastatin [periplasm]

116. 5-Hydroxy-Sulfapyridine-O-Glucuronide diffusion extracellular to periplasm (5OH_SULFP_GLCtex)
   5-Hydroxy-Sulfapyridine-O-Glucuronide [extracellular space] ⇌ 5-Hydroxy-Sulfapyridine-O-Glucuronide [periplasm]

117. Glucuronate transport in via proton symport 5-Hydroxy-Sulfapyridine-O-Glucuronide, periplasmatic (5OH_SULFP_GLCt2pp)
   5-Hydroxy-Sulfapyridine-O-Glucuronide [periplasm] + H+ [periplasm] → 5-Hydroxy-Sulfapyridine-O-Glucuronide [cytosol] + H+ [cytosol]

118. beta-glucuronidase reaction product export 5-Hydroxy-Sulfapyridine, periplasmatic (5OH_SULFPtepp)
   5-Hydroxy-Sulfapyridine [cytosol] → 5-Hydroxy-Sulfapyridine [periplasm]

119. 5-Hydroxy-Sulfapyridine diffusion extracellular to periplasm (5OH_SULFPtex)
   5-Hydroxy-Sulfapyridine [extracellular space] ⇌ 5-Hydroxy-Sulfapyridine [periplasm]

120. 6-beta-OH-gliclazide-glucuronide diffusion extracellular to periplasm (6BHGLZGLCtex)
   6-beta-OH-gliclazide-glucuronide [extracellular space] ⇌ 6-beta-OH-gliclazide-glucuronide [periplasm]

121. Glucuronate transport in via proton symport 6-beta-OH-gliclazide-glucuronide, periplasmatic (6BHGLZGLCt2pp)
   6-beta-OH-gliclazide-glucuronide [periplasm] + H+ [periplasm] → 6-beta-OH-gliclazide-glucuronide [cytosol] + H+ [cytosol]

122. beta-glucuronidase reaction product export 6-beta-OH-gliclazide, periplasmatic (6BHGLZtepp)
   6-beta-OH-gliclazide [cytosol] → 6-beta-OH-gliclazide [periplasm]

123. 6-beta-OH-gliclazide diffusion extracellular to periplasm (6BHGLZtex)
   6-beta-OH-gliclazide [extracellular space] ⇌ 6-beta-OH-gliclazide [periplasm]

124. 6-hydroxy-fluvastatin-glucuronide diffusion extracellular to periplasm (6OHFVSGLUtex)
   6-hydroxy-fluvastatin-glucuronide [extracellular space] ⇌ 6-hydroxy-fluvastatin-glucuronide [periplasm]

125. Glucuronate transport in via proton symport 6-hydroxy-fluvastatin-glucuronide, periplasmatic (6OHFVSGLUt2pp)
   6-hydroxy-fluvastatin-glucuronide [periplasm] + H+ [periplasm] → 6-hydroxy-fluvastatin-glucuronide [cytosol] + H+ [cytosol]

126. beta-glucuronidase reaction product export 6-hydroxy-fluvastatin, periplasmatic (6OHFVStepp)
   6-hydroxy-fluvastatin [cytosol] → 6-hydroxy-fluvastatin [periplasm]

127. 6-hydroxy-fluvastatin diffusion extracellular to periplasm (6OHFVStex)
   6-hydroxy-fluvastatin [extracellular space] ⇌ 6-hydroxy-fluvastatin [periplasm]

128. 7-beta-OH-gliclazide-glucuronide diffusion extracellular to periplasm (7BHGLZGLCtex)
   7-beta-OH-gliclazide-glucuronide [extracellular space] ⇌ 7-beta-OH-gliclazide-glucuronide [periplasm]

129. Glucuronate transport in via proton symport (in),7-beta-OH-gliclazide-glucuronide, periplasmatic (7BHGLZGLCt2pp)
   7-beta-OH-gliclazide-glucuronide [periplasm] + H+ [periplasm] → 7-beta-OH-gliclazide-glucuronide [cytosol] + H+ [cytosol]

130. beta-glucuronidase reaction product export,7-beta-OH-gliclazide, periplasmatic (7BHGLZtepp)
   7-beta-OH-gliclazide [cytosol] → 7-beta-OH-gliclazide [periplasm]

131. 7-beta-OH-gliclazide diffusion extracellular to periplasm (7BHGLZtex)
   7-beta-OH-gliclazide [extracellular space] ⇌ 7-beta-OH-gliclazide [periplasm]

132. 7-Dehydrochenodeoxycholate diffusion extracellular to periplasm (7DHCDCHOLtex)
   7-Dehydrochenodeoxycholate [extracellular space] ⇌ 7-Dehydrochenodeoxycholate [periplasm]

133. 3alpha,12alpha-Dihydroxy-7-oxo-5beta-cholanate diffusion extracellular to periplasm (7OCHOLATEtex)
   3alpha,12alpha-Dihydroxy-7-oxo-5beta-cholanate [extracellular space] ⇌ 3alpha,12alpha-Dihydroxy-7-oxo-5beta-cholanate [periplasm]

134. Bile acid transport, 7-Dehydrocholate, periplasmatic (BIACt4pp)
   3alpha,12alpha-Dihydroxy-7-oxo-5beta-cholanate [periplasm] + H+ [periplasm] ⇌ 3alpha,12alpha-Dihydroxy-7-oxo-5beta-cholanate [cytosol] + H+ [cytosol]

135. 7-hydroxy-Efavirenz Glucuronide diffusion extracellular to periplasm (7OH_EFV_GLCtex)
   7-hydroxy-Efavirenz Glucuronide [extracellular space] ⇌ 7-hydroxy-Efavirenz Glucuronide [periplasm]

136. Glucuronate transport in via proton symport 7-hydroxy-Efavirenz Glucuronide, periplasmatic (7OH_EFV_GLCt2pp)
   7-hydroxy-Efavirenz Glucuronide [periplasm] + H+ [periplasm] → 7-hydroxy-Efavirenz Glucuronide [cytosol] + H+ [cytosol]

137. beta-glucuronidase reaction product export 7-hydroxy-Efavirenz, periplasmatic (7OH_EFVtepp)
   7-hydroxy-Efavirenz [cytosol] → 7-hydroxy-Efavirenz [periplasm]

138. 7-hydroxy-Efavirenz diffusion extracellular to periplasm (7OH_EFVtex)
   7-hydroxy-Efavirenz [extracellular space] ⇌ 7-hydroxy-Efavirenz [periplasm]

139. 8,14-Dihydroxyefavirenz Glucuronide diffusion extracellular to periplasm (814DIOH_EFV_GLCtex)
   8,14-Dihydroxyefavirenz Glucuronide [extracellular space] ⇌ 8,14-Dihydroxyefavirenz Glucuronide [periplasm]

140. Glucuronate transport in via proton symport 8 14-Dihydroxyefavirenz Glucuronide, periplasmatic (814DIOH_EFV_GLCt2pp)
   8,14-Dihydroxyefavirenz Glucuronide [periplasm] + H+ [periplasm] → 8,14-Dihydroxyefavirenz Glucuronide [cytosol] + H+ [cytosol]

141. beta-glucuronidase reaction product export 8 14-Dihydroxyefavirenz, periplasmatic (814DIOH_EFVtepp)
   8,14-Dihydroxyefavirenz [cytosol] → 8,14-Dihydroxyefavirenz [periplasm]

142. 8,14-Dihydroxyefavirenz diffusion extracellular to periplasm (814DIOH_EFVtex)
   8,14-Dihydroxyefavirenz [extracellular space] ⇌ 8,14-Dihydroxyefavirenz [periplasm]

143. 8-hydroxy-Efavirenz Glucuronide diffusion extracellular to periplasm (8OH_EFV_GLCtex)
   8-hydroxy-Efavirenz Glucuronide [extracellular space] ⇌ 8-hydroxy-Efavirenz Glucuronide [periplasm]

144. Glucuronate transport in via proton symport 8-hydroxy-Efavirenz Glucuronide, periplasmatic (8OH_EFV_GLCt2pp)
   8-hydroxy-Efavirenz Glucuronide [periplasm] + H+ [periplasm] → 8-hydroxy-Efavirenz Glucuronide [cytosol] + H+ [cytosol]

145. beta-glucuronidase reaction product export 8-hydroxy-Efavirenz, periplasmatic (8OH_EFVtepp)
   8-hydroxy-Efavirenz [cytosol] → 8-hydroxy-Efavirenz [periplasm]

146. 8-hydroxy-Efavirenz diffusion extracellular to periplasm (8OH_EFVtex)
   8-hydroxy-Efavirenz [extracellular space] ⇌ 8-hydroxy-Efavirenz [periplasm]

147. N-Acetyl-5-Aminosalicylic Acid permease, periplasmatic (AC5ASAppp)
   N-Acetyl-5-Aminosalicylic Acid [cytosol] ⇌ N-Acetyl-5-Aminosalicylic Acid [periplasm]

148. N-Acetyl-5-Aminosalicylic Acid diffusion extracellular to periplasm (AC5ASAtex)
   N-Acetyl-5-Aminosalicylic Acid [extracellular space] ⇌ N-Acetyl-5-Aminosalicylic Acid [periplasm]

149. acetoacetate diffusion extracellular to periplasm (ACACtex)
   Acetoacetate [extracellular space] ⇌ Acetoacetate [periplasm]

150. Acetoacetate Transport via Proton Symport, periplasmatic (ACACt2pp)
   Acetoacetate [periplasm] + H+ [periplasm] ⇌ Acetoacetate [cytosol] + H+ [cytosol]

151. acetaldehyde diffusion extracellular to periplasm (ACALDtex)
   Acetaldehyde [extracellular space] ⇌ Acetaldehyde [periplasm]

152. Acetaldehyde Reversible Transport, periplasmatic (ACALDtpp)
   Acetaldehyde [periplasm] ⇌ Acetaldehyde [cytosol]

153. N-acetyl-D-glucosamine diffusion extracellular to periplasm (ACGAMtex)
   N-acetyl-D-glucosamine [extracellular space] ⇌ N-acetyl-D-glucosamine [periplasm]

154. N-Acetyl-D-glucosamine transport via PEP:Pyr PTS, periplasmatic (ACGAptspp)
   N-acetyl-D-glucosamine [periplasm] + Phosphoenolpyruvate [cytosol] → N-acetyl-D-glucosamine 6-phosphate(2-) [cytosol] + Pyruvate [cytosol]

155. N-Acetylisoniazid permease, periplasmatic (ACISNZDppp)
   N-Acetylisoniazid [cytosol] ⇌ N-Acetylisoniazid [periplasm]

156. N-Acetylisoniazid diffusion extracellular to periplasm (ACISNZDtex)
   N-Acetylisoniazid [extracellular space] ⇌ N-Acetylisoniazid [periplasm]

157. Acetaminophen glucuronide diffusion extracellular to periplasm (ACMPGLUtex)
   Acetaminophen glucuronide [extracellular space] ⇌ Acetaminophen glucuronide [periplasm]

158. Glucuronate transport in via proton symport Acetaminophen glucuronide, periplasmatic (ACMPGLUt2pp)
   Acetaminophen glucuronide [periplasm] + H+ [periplasm] → Acetaminophen glucuronide [cytosol] + H+ [cytosol]

159. Acetaminophen Glucuronide diffusion extracellular to periplasm (ACMP_GLCtex)
   Acetaminophen Glucuronide [extracellular space] ⇌ Acetaminophen Glucuronide [periplasm]

160. Glucuronate transport in via proton symport Acetaminophen Glucuronide, periplasmatic (ACMP_GLCt2pp)
   Acetaminophen Glucuronide [periplasm] + H+ [periplasm] → Acetaminophen Glucuronide [cytosol] + H+ [cytosol]

161. beta-glucuronidase reaction product export Acetaminophen, periplasmatic (ACMPtepp)
   acetaminophen/ paracetamol [cytosol] → acetaminophen/ paracetamol [periplasm]

162. acetaminophen/ paracetamol diffusion extracellular to periplasm (ACMPtex)
   acetaminophen/ paracetamol [extracellular space] ⇌ acetaminophen/ paracetamol [periplasm]

163. Acetyl 4-Aminobenzoylglycine Glucuronide diffusion extracellular to periplasm (AC_AMN_B_GLY_GLCtex)
   Acetyl 4-Aminobenzoylglycine Glucuronide [extracellular space] ⇌ Acetyl 4-Aminobenzoylglycine Glucuronide [periplasm]

164. Glucuronate transport in via proton symport Acetyl 4-Aminobenzoylglycine Glucuronide, periplasmatic (AC_AMN_B_GLY_GLCt2pp)
   Acetyl 4-Aminobenzoylglycine Glucuronide [periplasm] + H+ [periplasm] → Acetyl 4-Aminobenzoylglycine Glucuronide [cytosol] + H+ [cytosol]

165. beta-glucuronidase reaction product export Acetyl 4-Aminobenzoylglycine, periplasmatic (AC_AMN_B_GLYtepp)
   Acetyl 4-Aminobenzoylglycine [cytosol] → Acetyl 4-Aminobenzoylglycine [periplasm]

166. Acetyl 4-Aminobenzoylglycine diffusion extracellular to periplasm (AC_AMN_B_GLYtex)
   Acetyl 4-Aminobenzoylglycine [extracellular space] ⇌ Acetyl 4-Aminobenzoylglycine [periplasm]

167. acetate diffusion extracellular to periplasm (ACtex)
   Acetate [extracellular space] ⇌ Acetate [periplasm]

168. acetate transporter, periplasmatic (ACtrpp)
   Acetate [periplasm] ⇌ Acetate [cytosol]

169. Adenosine diffusion extracellular to periplasm (ADNtex)
   Adenosine [extracellular space] ⇌ Adenosine [periplasm]

170. Adenosine Transport Cnt3, periplasmatic (ADNCNT3tcpp)
   Adenosine [periplasm] + H+ [periplasm] ⇌ Adenosine [cytosol] + H+ [cytosol]

171. Adenosylcobalamin diffusion extracellular to periplasm (ADOCBLtex)
   Adenosylcobalamin [extracellular space] ⇌ Adenosylcobalamin [periplasm]

172. Adenosylcobalamin transport via ABC system, periplasmatic (ADOCBLabcpp)
   Adenosylcobalamin [periplasm] + ATP [cytosol] + H2O [cytosol] → Adenosylcobalamin [cytosol] + ADP [cytosol] + H+ [cytosol] + phosphate [cytosol]

173. Release of B12 by SIMPle Diffusion, periplasmatic (CBLTDepp)
   Adenosylcobalamin [cytosol] → Adenosylcobalamin [periplasm]

174. 2-Oxoglutarate diffusion extracellular to periplasm (AKGtex)
   2-Oxoglutarate [extracellular space] ⇌ 2-Oxoglutarate [periplasm]

175. 2-oxoglutarate reversible transport via symport, periplasmatic (AKGt2rpp)
   2-Oxoglutarate [periplasm] + H+ [periplasm] ⇌ 2-Oxoglutarate [cytosol] + H+ [cytosol]